46256.0 (lanl/friendlyNets): Pentose phosphate pathway
Organism: Weissella hellenica
11 reactions and 14 genes.
The model file names no subsystems; reactions are grouped by the subsystem or pathway that their identifiers have in BiGG, VMH, KEGG or MetaCyc, so a group may be only a fragment of its pathway.

reaction | equation | compartment | EC | gene rule | PMID
rxn03884_c0: 2-dehydro-3-deoxy-D-gluconate-6-phosphate D-glyceraldehyde-3-phosphate-lyase | 2-Keto-3-deoxy-6-phosphogluconate ⇌ Pyruvate + Glyceraldehyde3-phosphate | cytosol | 4.1.2.-, 4.1.2.14 | WP_137600412.1 | -
rxn00772_c0: ATP:D-ribose 5-phosphotransferase | ATP + D-Ribose → ADP + H+ + ribose-5-phosphate | cytosol | 2.7.1.15 | WP_042494559.1 | -
rxn00777_c0: D-ribose-5-phosphate aldose-ketose-isomerase | ribose-5-phosphate ⇌ D-Ribulose5-phosphate | cytosol | 5.3.1.6 | WP_042492079.1 or WP_042492793.1 | -
rxn01116_c0: D-Ribulose-5-phosphate 3-epimerase | D-Ribulose5-phosphate ⇌ D-Xylulose5-phosphate | cytosol | 5.1.3.1 | WP_042493362.1 | -
rxn01187_c0: D-Xylulose 5-phosphate D-glyceraldehyde-3-phosphate-lyase (adding phosphate; acetyl-phosphate-forming) | Phosphate + D-Xylulose5-phosphate → H2O + Glyceraldehyde3-phosphate + Acetylphosphate | cytosol | 4.1.2.22, 4.1.2.9 | WP_042492015.1 | -
rxn03643_c0: D-arabino-hex-3-ulose-6-phosphate formaldehyde-lyase (D-ribulose-5-phosphate-forming) | Formaldehyde + D-Ribulose5-phosphate ⇌ D-arabino-6-Phospho-hex-3-ulose | cytosol | 4.1.2.43 | WP_042493590.1 | -
rxn00770_c0: ATP:D-ribose-5-phosphate diphosphotransferase | ATP + ribose-5-phosphate ⇌ AMP + H+ + PRPP | cytosol | 2.7.6.1 | WP_042492997.1 or WP_147161742.1 | -
rxn01476_c0: 6-Phospho-D-glucono-1,5-lactone lactonohydrolase | 6-phospho-D-glucono-1-5-lactone + H2O → H+ + 6-Phospho-D-gluconate | cytosol | 3.1.1.31 | WP_042493503.1 | -
rxn01115_c0: 6-Phospho-D-gluconate:NADP+ 2-oxidoreductase (decarboxylating) | NADP + 6-Phospho-D-gluconate → NADPH + CO2 + D-Ribulose5-phosphate | cytosol | 1.1.1.351, 1.1.1.44 | WP_042493098.1 or WP_137600486.1 | -
rxn01987_c0: Deoxyribokinase | deoxyribose-5-phosphate + ADP + H+ ⇌ Thyminose + ATP | cytosol | 2.7.1.15 | WP_042494559.1 | -
rxn01275_c0: ATP:D-Gluconate 6-phosphotransferase | ATP + GLCN → ADP + H+ + 6-Phospho-D-gluconate | cytosol | 2.7.1.12 | WP_042493096.1 or WP_042494299.1 | -

Genes: WP_137600412.1, WP_042492079.1, WP_042492793.1, WP_042494559.1, WP_042493362.1, WP_042493590.1, WP_042493503.1, WP_042492997.1, WP_147161742.1, WP_042493098.1, WP_137600486.1, WP_042492015.1, WP_042493096.1, WP_042494299.1